Gut microbiome atlas model msp_0409: Valine, leucine and isoleucine biosynthesis
Organism: Pyramidobacter piscolens (metagenomic species pangenome msp_0409)
6 reactions.
The model file names no subsystems; reactions are grouped by the subsystem or pathway that their identifiers have in BiGG, VMH, KEGG or MetaCyc, so a group may be only a fragment of its pathway.

- H2O + Acetyl-CoA + 3-Methyl-2-oxobutanoate => CoA + H+ + 2-Isopropylmalate in the cytosol. 3-Carboxy-3-hydroxy-4-methylpentanoate 3-methyl-2-oxobutanoate-lyase (EC 2.3.3.13, 4.1.3.12), no gene assigned.
- 2-Isopropylmalate <=> H2O + 2-Isopropylmaleate in the cytosol. 2-Isopropylmalate hydro-lyase (EC 4.2.1.33), no gene assigned.
- 3-Isopropylmalate <=> H2O + 2-Isopropylmaleate in the cytosol. 3-Isopropylmalate hydro-lyase (EC 4.2.1.33), no gene assigned.
- D-Citramalate <=> H2O + Citraconate in the cytosol. (R)-2-Methylmalate hydro-lyase (EC 4.2.1.35), no gene assigned.
- H2O + Citraconate <=> D-erythro-3-Methylmalate in the cytosol. rxn02751, no gene assigned.
- 2,3-Dihydroxy-3-methylvalerate => H2O + 3MOP in the cytosol. (R)-2,3-Dihydroxy-3-methylpentanoate hydro-lyase (EC 4.2.1.9), no gene assigned.